One subsystem of 1262748.0 (lanl/friendlyNets), a genome-scale metabolic model of Bacteroides sp. CAG:709: 3 reactions and 4 genes.
The model file names no subsystems; reactions are grouped by the subsystem or pathway that their identifiers have in BiGG, VMH, KEGG or MetaCyc, so a group may be only a fragment of its pathway.

1. oxaloacetate carboxy-lyase (pyruvate-forming), EC 1.1.1.38, 1.1.1.40, 4.1.1.112
   Oxaloacetate + H+ -> CO2 + Pyruvate  (cytosol)
   Genes: CDA95763.1

2. ATP:pyruvate,phosphate phosphotransferase, EC 2.7.9.1
   ATP + Phosphate + Pyruvate -> PPi + AMP + Phosphoenolpyruvate + 2 H+  (cytosol)
   Genes: CDA93910.1

3. Acetyl-CoA:formate C-acetyltransferase, EC 2.3.1.54
   Acetyl-CoA + Formate -> CoA + Pyruvate  (cytosol)
   Genes: CDA96173.1 or CDA96172.1

Subsystem: Pyruvate metabolism